A KEGG organism pathway
Organism: Geobacillus sp. JS12 (Prokaryotes > Bacteria > Bacilli > Geobacillus)
Genes are placed on KEGG's reference pathway by orthology. The organism may not use every step.

[Reactions]
Acetyl-CoA <=> Acetyl phosphate. Acetyl-CoA + Orthophosphate <=> CoA + Acetyl phosphate (R00230, EC 2.3.1.8). Catalysed by phosphate acetyltransferase: eutD (A0V43_14755); putative phosphotransacetylase: A0V43_02095, A0V43_07745.
L-Glutamate => 2-Oxoglutarate. L-Glutamate + NAD+ + H2O <=> 2-Oxoglutarate + Ammonia + NADH + H+ (R00243, EC 1.4.1.2). Catalysed by glutamate dehydrogenase: A0V43_09150, A0V43_16360.
Taurine => 5-L-Glutamyl-taurine. (5-L-Glutamyl)-peptide + Taurine <=> Peptide + 5-L-Glutamyl-taurine (R01687, EC 2.3.2.2). Catalysed by gamma-glutamyltranspeptidase / glutathione hydrolase: A0V43_14380.
L-Alanine <=> Pyruvate. L-Alanine + NAD+ + H2O <=> Pyruvate + Ammonia + NADH + H+ (R00396, EC 1.4.1.1). Catalysed by alanine dehydrogenase: A0V43_11700, A0V43_14900.

This pathway is Taurine and hypotaurine metabolism - Geobacillus sp. JS12.
KEGG pathway gej00430
Class: Metabolism > Metabolism of other amino acids
